Purine catabolism in Ruminococcus bromii L2-63
Subsystem of AGORA 1.03 Ruminococcus bromii L2-63, a genome-scale metabolic model of Ruminococcus bromii L2-63. It holds 6 reactions and 4 genes.

- 5-amino-1-(5-phospho-D-ribosyl)imidazole-4-carboxylate + H+ => 5-amino-1-(5-phospho-D-ribosyl)imidazole + CO2 in the cytosol. 5aizc decarboxylase, encoded by 657321.5.peg.563.
- Adenosine + H2O + H+ => Inosine + Ammonium in the cytosol. Adenosine Deaminase (EC 3.5.4.4), encoded by 657321.5.peg.65.
- 5-Hydroxy-2-oxo-4-ureido-2,5-dihydro-1H-imidazole-5-carboxylate + H+ => (R)-Allantoin + CO2 in the cytosol. R06605 (unclear reaction, KEGG), no gene assigned.
- 5-Hydroxy-2-oxo-4-ureido-2,5-dihydro-1H-imidazole-5-carboxylate + H+ => Allantoin + CO2 in the cytosol. 2-oxo-4-hydroxy-4-carboxy-5-ureidoimidazoline decarboxylase, no gene assigned.
- 5-Hydroxyisourate + H2O <=> Allantoin + CO2 in the cytosol. RE3352C, no gene assigned.
- Diphosphate + Xanthosine 5-phosphate <=> 5-Phospho-alpha-D-ribose 1-diphosphate + Xanthine in the cytosol. Xanthine phosphoribosyltransferase, reversible, encoded by 657321.5.peg.1989 or 657321.5.peg.224.

Genes: 657321.5.peg.563, 657321.5.peg.65, 657321.5.peg.1989, 657321.5.peg.224